Drug metabolism in Campylobacter jejuni subsp jejuni CG8421
Subsystem of AGORA2 Campylobacter jejuni subsp jejuni CG8421, a genome-scale metabolic model of Campylobacter jejuni subsp jejuni CG8421, version 2.01. It holds 5 reactions and 3 genes.

1. Chloramphenicol Microbiota nitroreduction (CAP_NR)
   Chloramphenicol + H+ + NADPH <-> H2O + NADP+ + Nitrosochloramphenicol  (cytosol)
   Genes: 478547.3.586.peg or 478547.3.587.peg or 478547.3.588.peg

2. Cytochrome Cbb3 oxidase (Ubiquinol), periplasmatic (CCOuqpp)
   4 H+ [cytosol] + 0.5 O2 [cytosol] + Ubiquinol-8 [cytosol] -> H2O [cytosol] + 4 H+ [periplasm] + Ubiquinone-8 [cytosol]

3. Clonazepam Microbiota nitroreduction (CZP_NR)
   Clonazepam + 3 H+ + 3 NADPH <-> 7-Aminoclonazepam + 2 H2O + 3 NADP+  (cytosol)
   Genes: 478547.3.586.peg or 478547.3.587.peg or 478547.3.588.peg

4. H+/K+ Gastric/Non-Gastric P-ATPase And ABC ATPase, periplasmatic (HKtpp), EC 3.6.3.10, 3.6.3.12
   ATP [cytosol] + H2O [cytosol] + potassium [periplasm] -> ADP [cytosol] + H+ [periplasm] + potassium [cytosol] + phosphate [cytosol]

5. Nitrazepam Microbiota nitroreduction (NZP_NR)
   3 H+ + 3 NADPH + Nitrazepam, Benzalin, Neozepam <-> 7-Amino Nitrozepam + 2 H2O + 3 NADP+  (cytosol)
   Genes: 478547.3.586.peg or 478547.3.587.peg or 478547.3.588.peg